Taurine and hypotaurine metabolism - Pseudomonas protegens CHA0
KEGG pathway pprc00430
Organism: Pseudomonas protegens CHA0 (Prokaryotes > Bacteria > other Gammaproteobacteria > Pseudomonas)
Derived from the reference map by orthology, which does not show that the pathway is active here.
Class: Metabolism > Metabolism of other amino acids

[Reactions]
  Acetyl-CoA <=> Acetyl phosphate. Acetyl-CoA + Orthophosphate <=> CoA + Acetyl phosphate (R00230, EC 2.3.1.8). Catalysed by phosphate acetyltransferase: pta (PFLCHA0_c09530).
  L-Glutamate => 2-Oxoglutarate. L-Glutamate + NAD+ + H2O <=> 2-Oxoglutarate + Ammonia + NADH + H+ (R00243, EC 1.4.1.2). Catalysed by glutamate dehydrogenase: PFLCHA0_c27990.
  Taurine => 5-L-Glutamyl-taurine. (5-L-Glutamyl)-peptide + Taurine <=> Peptide + 5-L-Glutamyl-taurine (R01687, EC 2.3.2.2). Catalysed by gamma-glutamyltranspeptidase / glutathione hydrolase: ggt1 (PFLCHA0_c07820), ggt2 (PFLCHA0_c51550).
  Taurine => Aminoacetaldehyde + Sulfite. Taurine + 2-Oxoglutarate + Oxygen <=> Sulfite + Aminoacetaldehyde + Succinate + CO2 (R05320, EC 1.14.11.17). Catalysed by taurine dioxygenase: tauD2 (PFLCHA0_c02740).
